Cardiolipin Biosynthesis CL(10:0/10:0/i-16:0/i-20:0) (SMP0597624)

Organism: Rattus norvegicus
Category: Metabolite Pathway / Metabolic
Propagated by homology from SMP0175791

Description
Cardiolipin (CL) is an important component of the inner mitochondrial membrane where it constitutes about 20% of the total lipid composition. It is essential for the optimal function of numerous enzymes that are involved in mitochondrial energy metabolism (Wikipedia). Cardiolipin biosynthesis occurs mainly in the mitochondria, but there also exists an alternative synthesis route for CDP-diacylglycerol that takes place in the endoplasmic reticulum. This second route may supplement this pathway. All membrane-localized enzymes are coloured dark green in the image. First, dihydroxyacetone phosphate (or glycerone phosphate) from glycolysis is used by the cytosolic enzyme glycerol-3-phosphate dehydrogenase [NAD(+)] to synthesize sn-glycerol 3-phosphate. Second, the mitochondrial outer membrane enzyme glycerol-3-phosphate acyltransferase esterifies an acyl-group to the sn-1 position of sn-glycerol 3-phosphate to form 1-acyl-sn-glycerol 3-phosphate (lysophosphatidic acid or LPA). Third, the enzyme 1-acyl-sn-glycerol-3-phosphate acyltransferase converts LPA into phosphatidic acid (PA or 1,2-diacyl-sn-glycerol 3-phosphate) by esterifying an acyl-group to the sn-2 position of the glycerol backbone. PA is then transferred to the inner mitochondrial membrane to continue cardiolipin synthesis. Fourth, magnesium-dependent phosphatidate cytidylyltransferase catalyzes the conversion of PA into CDP-diacylglycerol. Fifth, CDP-diacylglycerol--glycerol-3-phosphate 3-phosphatidyltransferase synthesizes phosphatidylglycerophosphate (PGP). Sixth, phosphatidylglycerophosphatase and protein-tyrosine phosphatase dephosphorylates PGP to form phosphatidylglycerol (PG). Last, cardiolipin synthase catalyzes the synthesis of cardiolipin by transferring a phosphatidyl group from a second CDP-diacylglycerol to PG. It requires a divalent metal cation cofactor.

References
PMID 15057822, PMID 22673903, PMID 15489334, PMID 15632090